One subsystem of SRR9206332.asm1 (Gibbons-Lab/2021_microbiome_course_data), a genome-scale metabolic model of an organism or community that the file does not name: 4 reactions and 4 genes.
The model file names no subsystems; reactions are grouped by the subsystem or pathway that their identifiers have in BiGG, VMH, KEGG or MetaCyc, so a group may be only a fragment of its pathway.

1. CYTBD2
   2 H+ [cytosol] + Menaquinol 8 [cytosol] + 0.5 O2 [cytosol] => H2O [cytosol] + 2 H+ [extracellular space] + Menaquinone 8 [cytosol]
   Genes: k141_3_145 and k141_41_70
   MetaNetX MNXR97032

2. Nitronate Monooxygenase
   Ethanolamine + Reduced FMN + O2 => Acetaldehyde + FMN C17H19N4O9P + Nitrite + 6 H+  (cytosol)
   Genes: k141_12_20

3. CMCBTFL
   Carboxymycobactin T (R=8 carbon, final carbon is carboxyl group) [cytosol] + Iron (Fe3+) [extracellular space] => Iron(III) chelated carboxymycobactin T (R=8 carbon, final carbon is carboxyl group) [cytosol]
   Genes: k141_54_35
   MetaNetX MNXR96798

4. CMCBTFU
   Iron(III) chelated carboxymycobactin T (R=8 carbon, final carbon is carboxyl group) => Carboxymycobactin T (R=8 carbon, final carbon is carboxyl group) + Iron (Fe3+) + H+  (cytosol)
   Genes: k141_54_35
   MetaNetX MNXR96799

Subsystem: Redox Metabolism